One subsystem of AGORA2 Escherichia coli P0304816 4, a genome-scale metabolic model of Escherichia coli P0304816 4, version 2.01: 6 reactions and 3 genes.

1. carbamate hydro-lyase, EC 4.2.1.104
   Cyanate + H2O -> Carbamate  (cytosol)
   Genes: ECP03048164_RS03715

2. carbamate hydro-lyase, EC 4.2.1.104
   Carbamate + 2 H+ <-> CO2 + Ammonium  (cytosol)
   Genes: ECP03048164_RS03715

3. Cyanate C-N-lyase
   Cyanate + H+ + Bicarbonate <-> Carbamate + CO2  (cytosol)
   Genes: ECP03048164_RS03715

4. nitric oxide dioxygenase, EC 1.14.12.17
   NADH + 2 Nitric oxide + 2 O2 -> H+ + NAD+ + 2 Nitrate  (cytosol)
   Genes: 1116180.3.3045_88.peg

5. nitric oxide dioxygenase, EC 1.14.12.17
   NADPH + 2 Nitric oxide + 2 O2 -> H+ + NADP+ + 2 Nitrate  (cytosol)
   Genes: 1116180.3.3045_88.peg

6. Ureidoglycolate hydrolase, EC 3.5.3.19
   H2O + 2 H+ + (-)-Ureidoglycolate -> CO2 + glyoxylate + 2 Ammonium  (cytosol)
   Genes: ECP03048164_RS04545

Subsystem: Nitrogen metabolism